Gut microbiome atlas model msp_0952, a genome-scale metabolic model of Agathobaculum desmolans (metagenomic species pangenome msp_0952): subsystems with one or two reactions
The model file names no subsystems; reactions are grouped by the subsystem or pathway that their identifiers have in BiGG, VMH, KEGG or MetaCyc, so a group may be only a fragment of its pathway.

(aminomethyl)phosphonate degradation
1. Pyrophosphate phosphohydrolase, EC 3.6.1.1
   H2O + PPi -> 2 Phosphate + 2 H+  (cytosol)

Vitamin B6 metabolism
1. ATP:pyridoxal 5'-phosphotransferase, EC 2.7.1.35
   ATP + Pyridoxal -> ADP + Pyridoxal phosphate  (cytosol)
2. O-Phospho-4-hydroxy-L-threonine:2-oxoglutarate aminotransferase, EC 2.6.1.52
   2-Oxoglutarate + 4-(Phosphonooxy)-threonine <-> L-Glutamate + 2-Oxo-3-hydroxy-4-phosphobutanoate  (cytosol)

superoxide radicals degradation
1. Superoxide:superoxide oxidoreductase, EC 1.15.1.1
   2 O2- -> O2 + H2O2  (cytosol)

D-Alanine metabolism
1. L-Alanine racemase, EC 5.1.1.1
   L-Alanine <-> D-Alanine  (cytosol)
2. D-AlanineD-Alanine ligase (ADP-forming), EC 6.3.2.4
   ATP + 2 D-Alanine -> ADP + Phosphate + H+ + Ala-Ala  (cytosol)

Synthesis and degradation of ketone bodies
1. (S)-3-Hydroxy-3-methylglutaryl-CoA acetoacetate-lyase, EC 4.1.3.4
   HMG-CoA <-> Acetyl-CoA + Acetoacetate  (cytosol)
2. Succinyl-CoA:3-oxo-acid CoA-transferase, EC 2.8.3.5
   Succinyl-CoA + Acetoacetate <-> Succinate + Acetoacetyl-CoA  (cytosol)

Lysine degradation
1. L-Lysine carboxy-lyase, EC 4.1.1.18
   L-Lysine + H+ -> CO2 + Cadaverine  (cytosol)
2. 5,10-Methylenetetrahydrofolate:glycine hydroxymethyltransferase, EC 2.1.2.1, 4.1.2.-
   Glycine + 4-Trimethylammoniobutanal <-> 3-Hydroxy-N6,N6,N6-trimethyl-L-lysine  (cytosol)

S-methyl-5-thio-alpha-D-ribose 1-phosphate degradation II
1. O-Acetyl-L-homoserine acetate-lyase (adding methanethiol), EC 2.5.1.49, 4.2.99.10
   MTTL + O-Acetyl-L-homoserine -> Acetate + L-Methionine + H+  (cytosol)

Phosphonate and phosphinate metabolism
1. Phosphoenolpyruvate 2,3-phosphonomutase, EC 5.4.2.9
   Phosphoenolpyruvate -> H+ + 3-Phosphonopyruvate  (cytosol)
2. 3-phosphonopyruvate carboxy-lyase, EC 4.1.1.82
   H+ + 3-Phosphonopyruvate -> CO2 + Phosphonoacetaldehyde  (cytosol)

Tryptophan metabolism
1. L-Tryotophan indole-lyase (deaminating), EC 4.1.99.1
   H2O + L-Tryptophan -> NH3 + Pyruvate + indol  (cytosol)
2. Indole-3-acetamide amidohydrolase, EC 3.5.1.4
   H2O + Indole-3-acetamide -> NH3 + Indoleacetate  (cytosol)

Ubiquinone and other terpenoid-quinone biosynthesis
1. L-Tyrosine:2-oxoglutarate aminotransferase, EC 2.6.1.1, 2.6.1.1, 2.6.1.9, 2.6.1.5, 2.6.1.57, 2.6.1.9
   2-Oxoglutarate + L-Tyrosine <-> L-Glutamate + p-hydroxyphenylpyruvate  (cytosol)
2. 2-succinyl-6-hydroxy-2,4-cyclohexadiene-1-carboxylate synthase, EC 4.2.99.20
   2-Succinyl-5-enolpyruvyl-6-hydroxy-3-cyclohexene-1-carboxylate -> Pyruvate + SHCHC  (cytosol)

pentose phosphate pathway (oxidative branch) I
1. D-Glucose-6-phosphate:NADP+ 1-oxoreductase, EC 1.1.1.49
   NADP + D-glucose-6-phosphate <-> NADPH + H+ + 6-phospho-D-glucono-1-5-lactone  (cytosol)

beta-Alanine metabolism
1. Propanoyl-CoA:(acceptor) 2,3-oxidoreductase, EC 1.3.99.3
   Acrylyl-CoA + FADH2 -> FAD + Propionyl-CoA  (cytosol)

Carbon fixation in photosynthetic organisms
1. D-Fructose 6-phosphate:D-glyceraldehyde-3-phosphate glycolaldehyde, EC 2.2.1.1
   D-fructose-6-phosphate + Glyceraldehyde3-phosphate <-> D-Xylulose5-phosphate + D-Erythrose4-phosphate  (cytosol)
2. Sedoheptulose 1,7-bisphosphate D-glyceraldehyde-3-phosphate-lyase, EC 4.1.2.13
   Sedoheptulose 1,7-bisphosphate <-> Glycerone-phosphate + D-Erythrose4-phosphate  (cytosol)

Biotin metabolism
1. Biotin:CoA ligase (AMP-forming), EC 6.2.1.11, 6.3.4.9, 6.3.4.10, 6.3.4.11, 6.3.4.15
   PPi + Biotinyl-5-AMP -> ATP + H+ + BIOT  (cytosol)
2. Biotinyl-5'-AMP:apo-[carboxylase] ligase (AMP-forming), EC 6.3.4.9, 6.3.4.10, 6.3.4.11, 6.3.4.15
   Biotinyl-5-AMP + Apo-[carboxylase] -> AMP + Holo-[carboxylase]  (cytosol)

Tyrosine metabolism
1. 3-Fumarylpyruvate acylhydrolase, EC 3.7.1.5
   H2O + 3-Fumarylpyruvate -> Pyruvate + H+ + Fumarate  (cytosol)
2. 3,4-Dihydroxyphenylethyleneglycol:NAD+ oxidoreductase, EC 1.1.1.1
   NADH + H+ + 3,4-Dihydroxymandelaldehyde -> NAD + 3,4-Dihydroxyphenylethyleneglycol  (cytosol)

Fatty acid elongation
1. Acetyl-CoA:acetyl-CoA C-acetyltransferase, EC 2.3.1.9, 2.3.1.16
   CoA + 3-Oxohexanoyl-CoA -> Acetyl-CoA + Butyryl-CoA  (cytosol)
2. (3R)-3-Hydroxyacyl-CoA:NADP+ oxidoreductase, EC 1.1.1.36
   NADPH + H+ + 3-Oxoacyl-CoA -> NADP + (R)-3-Hydroxyacyl-CoA  (cytosol)

Nitrogen metabolism
1. ATP:carbamate phosphotransferase, EC 2.7.2.2
   ADP + Carbamoylphosphate -> ATP + H+ + Carbamate  (cytosol)
2. ethylnitronate:oxygen 2-oxidoreductase (nitrite-forming), EC 1.13.12.16
   O2 + FMNH2 + Ethylnitronate -> H2O + FMN + Acetaldehyde + Nitrite  (cytosol)

Sphingolipid metabolism
1. D-Glucosyl-N-acylsphingosine glucohydrolase, EC 3.2.1.45
   H2O + Glucocerebroside -> D-Glucose + Ceramide  (cytosol)
2. Acylneuraminyl hydrolase, EC 3.2.1.18
   H2O + GM4 -> Neu5Ac + Cerebroside  (cytosol)

L-idonate degradation
1. D-Gluconate:NAD+ 5-oxidoreductase, EC 1.1.1.69
   NADH + H+ + 5-Dehydrogluconate -> NAD + GLCN  (cytosol)
2. D-Gluconate:NADP+ 5-oxidoreductase, EC 1.1.1.69
   NADPH + H+ + 5-Dehydrogluconate -> NADP + GLCN  (cytosol)

sedoheptulose bisphosphate bypass
1. ATP:Sedoheptulose 7-phosphate 1-phosphotransferase, EC 2.7.1.11
   ATP + Sedoheptulose7-phosphate -> ADP + Sedoheptulose 1,7-bisphosphate  (cytosol)

Benzoate degradation
1. (S)-3-Hydroxybutanoyl-CoA:NADP+ oxidoreductase, EC 1.1.1.157
   NADPH + H+ + Acetoacetyl-CoA -> NADP + (S)-3-Hydroxybutyryl-CoA  (cytosol)
2. 4-Carboxymethylbut-3-en-4-olide enol-lactonohydrolase, EC 3.1.1.24
   H2O + 3-oxoadipate-enol-lactone -> H+ + 3-Oxoadipate  (cytosol)

Fructose and mannose metabolism
1. ATP:D-fructose-1-phosphate 6-phosphotransferase, EC 2.7.1.56
   ATP + D-fructose-1-phosphate -> ADP + D-fructose-1,6-bisphosphate  (cytosol)
2. D-Fructose 1-phosphate D-glyceraldehyde-3-phosphate-lyase, EC 4.1.2.13
   D-fructose-1-phosphate -> Glycerone-phosphate + D-Glyceraldehyde  (cytosol)

Retinol metabolism
1. Retinol:NAD+ oxidoreductase, EC 1.1.1.105, 1.1.1.1
   NADH + H+ + Retinal -> NAD + Retinol  (cytosol)

L-lysine biosynthesis I
1. L-Aspartate-4-semialdehyde hydro-lyase (adding pyruvate and, EC 4.2.1.52
   Pyruvate + L-Aspartate4-semialdehyde -> 2 H2O + H+ + Dihydrodipicolinate  (cytosol)

C5-Branched dibasic acid metabolism
1. Succinyl-CoA:citramalate CoA-transferase, EC 2.8.3.7
   Succinyl-CoA + Itaconate <-> Succinate + Itaconyl-CoA  (cytosol)

Cyanoamino acid metabolism
1. amygdalin beta-glucosidase, EC 3.2.1.117
   H2O + (R)-Amygdalin -> D-Glucose + (R)-Prunasin  (cytosol)
2. (R)-Prunasin beta-D-glucohydrolase, EC 3.2.1.118
   H2O + (R)-Prunasin -> D-Glucose + Mandelonitrile  (cytosol)

superpathway of seleno-compound metabolism
1. O3-Acetyl-L-serine acetate-lyase (adding hydrogen sulfide), EC 2.5.1.47
   O-Acetyl-L-serine + Selenide <-> Acetate + H+ + Selenocysteine  (cytosol)

D-Arginine and D-ornithine metabolism
1. D-threo-2,4-diaminopentanoate:NADP+ oxidoreductase(phosphorylating), EC 1.2.1.12, 1.4.1.12
   H2O + NADP + 2,4-Diaminopentanoate <-> NADPH + NH3 + H+ + 2-Amino-4-oxopentanoate  (cytosol)

Phenylpropanoid biosynthesis
1. beta-D-Glucosyl-2-coumarinate glucohydrolase, EC 3.2.1.21
   H2O + beta-D-Glucosyl-2-coumarinate -> D-Glucose + 2-Coumarinate  (cytosol)

Styrene degradation
1. rxn03798, EC 2.8.3.1
   Acetate + Lactoyl-CoA <-> Acetyl-CoA + L-Lactate  (cytosol)
2. AMID5, EC 3.5.1.4
   H2O + Acrylamide -> NH3 + Acrylate  (cytosol)

poly(ribitol phosphate) wall teichoic acid biosynthesis I (B. subtilis)
1. UDP-N-acetyl-D-mannosamine:N-acetyl-beta-D-, EC 2.4.1.187
   UDP-N-acetyl-D-mannosamine + Undecaprenyl diphospho N-acetyl-glucosamine <-> UDP + N-Acetyl-beta-D-mannosaminyl-1,4-N-acetyl-D- glucosaminyldiphosphoundecaprenol  (cytosol)

acetyl-CoA fermentation to butanoate II
1. (S)-3-Hydroxybutanoyl-CoA:NADP+ oxidoreductase, EC 1.1.1.157
   NADPH + H+ + Acetoacetyl-CoA -> NADP + 3-Hydroxybutanoyl-CoA  (cytosol)

Aminobenzoate degradation
1. Acylamide aminohydrolase, EC 3.5.1.4
   H2O + Benzamide -> NH3 + Benzoate  (cytosol)

Biosynthesis of ansamycins
1. sedoheptulose-7-phosphate:D-glyceraldehyde-3-phosphate, EC 2.2.1.1
   ribose-5-phosphate + Aminofructose 6-phosphate -> Sedoheptulose7-phosphate + Iminoerythrose 4-phosphate  (cytosol)

Naphthalene degradation
1. alcohol:NAD+ oxidoreductase, EC 1.1.1.1
   NADH + H+ + 1-Naphthaldehyde -> NAD + 1-Naphthalenemethanol  (cytosol)
2. alcohol:NAD+ oxidoreductase, EC 1.1.1.1
   NADH + H+ + 2-Naphthaldehyde -> NAD + (2-Naphthyl)methanol  (cytosol)

Caprolactam degradation
1. dicarboxylate acyl-coa dehydrogenase (c6:0), EC 1.3.99.-
   FADH2 + 5-Carboxy-2-pentenoyl-CoA -> FAD + Adipyl-CoA  (cytosol)

Metabolism of xenobiotics by cytochrome P450
1. 1,2-Dihydronaphthalene-1,2-diol dehydrogenase, EC 1.3.1.20
   NADP + 1,2-Dihydronaphthalene-1,2-diol -> NADPH + H+ + 1,2-Naphthalenediol  (cytosol)
2. Trichloroethanol:NAD+ oxidoreductase, EC 1.1.1.1
   NADH + H+ + Chloral hydrate -> H2O + NAD + Trichloroethanol  (cytosol)

oxalate degradation II
1. formyl-CoA:oxalate CoA-transferase, EC 2.8.3.16
   Oxalate + Formyl-CoA <-> Formate + Oxalyl-CoA  (cytosol)

S-adenosyl-L-methionine cycle I
1. S-(5-deoxy-D-ribos-5-yl)-L-homocysteine homocysteine-lyase, EC 4.4.1.21
   S-Ribosylhomocysteine -> Homocysteine + 4-5-dihydroxy-2-3-pentanedione  (cytosol)

Ether lipid metabolism
1. Acetyl-CoA:1-alkyl-sn-glycero-3-phosphate 2-O-acetyltransferase, EC 2.3.1.51
   Acyl-CoA + 1-Alkyl-sn-glycero-3-phosphate -> CoA + 2-Acyl-1-alkyl-sn-glycero-3-phosphate  (cytosol)

Glycosphingolipid biosynthesis - ganglio series
1. N-Acetyl-D-galactosaminyl-(N-acetylneuraminyl)-D-galactosyl-D-, EC 3.2.1.52
   H2O + GM2 -> N-Acetyl-D-chondrosamine + GM3  (cytosol)

Penicillin and cephalosporin biosynthesis
1. Penicillin hydrolase, EC 3.5.2.6
   H2O + Penam -> H+ + Penicilloic acid  (cytosol)

UREA CYCLE
1. rxn07456, EC 6.3.5.5
   2 ATP + NH3 + H2CO3 -> 2 ADP + Phosphate + H+ + Carbamoylphosphate  (cytosol)

Biosynthesis of unsaturated fatty acids
1. rxn07573, EC 1.1.1.-
   NADPH + H+ + 3-Oxostearoyl-CoA -> NADP + 3-Hydroxystearoyl-CoA  (cytosol)

enterobacterial common antigen biosynthesis
1. UDP-N-acetylglucosamine:undecaprenylphosphate N-acetylglucosamine -1-phosphate transferase, EC 2.7.8.33
   UDP-N-acetylglucosamine + Undecaprenylphosphate <-> UMP + Undecaprenyl diphospho N-acetyl-glucosamine  (cytosol)

superpathway of phospholipid biosynthesis I (bacteria)
1. stearoyl-glycerol-3-phosphate O-acyltransferase, EC 2.3.1.15
   Glycerol-3-phosphate + strcoa -> CoA + 1-octadecanoyl-sn-glycerol 3-phosphate  (cytosol)

Selenocompound metabolism
1. Hydrogen selenide:NADP+ oxidoreductase, EC 1.8.1.-
   3 NADPH + 3 H+ + Selenite -> 3 H2O + 3 NADP + Selenide  (cytosol)

1,5-anhydrofructose degradation
1. 1,5-anhydro-D-mannitol:NADP+ oxidoreductase, EC 1.1.1.292
   NADPH + H+ + 1,5-Anhydro-D-fructose -> NADP + 1,5-Anhydro-D-mannitol  (cytosol)

sulfide oxidation III (persulfide dioxygenase)
1. S-sulfanylglutathione:oxygen oxidoreductase, EC 1.13.11.18
   H2O + O2 + S-Sulfanylglutathione -> GSH + Sulfite  (cytosol)

Chloroalkane and chloroalkene degradation
1. trans-3-Chloro-2-propene-1-ol:NAD+ oxidoreductase, EC 1.1.1.1
   NAD + trans-3-Chloro-2-propene-1-ol <-> NADH + H+ + 3-Chloroallyl aldehyde  (cytosol)
2. cis-3-Chloro-2-propene-1-ol:NAD+ oxidoreductase, EC 1.1.1.1
   NAD + cis-3-Chloro-2-propene-1-ol <-> NADH + H+ + cis-3-Chloroallyl aldehyde  (cytosol)

ATP biosynthesis
1. ATP synthase (four protons for one ATP) (periplasm), EC 3.6.3.14, 7.1.2.2
   ADP [cytosol] + Phosphate [cytosol] + 4 H+ [extracellularC] -> H2O [cytosol] + ATP [cytosol] + 3 H+ [cytosol]

L-leucine degradation I
1. 4-Methyl-2-oxopentanoate:NAD+ oxidoreductase, EC 1.2.1.25
   ADP + Phosphate + Isovaleryl-CoA -> ATP + CoA + Isovaleric acid  (cytosol)